One subsystem of AGORA2 Streptococcus mitis SK1073, a genome-scale metabolic model of Streptococcus mitis SK1073, version 2.01: 11 reactions and 13 genes.

1. adenylsuccinate lyase, EC 4.3.2.2
   N6-(1,2-Dicarboxyethyl)-AMP <=> AMP + Fumarate  (cytosol)
   Genes: (HMPREF9958_RS04750 or WP_000572900.1 or HMPREF9958_RS08795 or HMPREF9958_RS03255) or (WP_000572900.1 or HMPREF9958_RS04750 or HMPREF9958_RS08795 or HMPREF9958_RS03255)

2. adenylosuccinate lyase, EC 4.3.2.2
   (S)-2-[5-Amino-1-(5-phospho-D-ribosyl)imidazole-4-carboxamido]succinate <=> 5-Amino-1-(5-Phospho-D-ribosyl)imidazole-4-carboxamide + Fumarate  (cytosol)
   Genes: (WP_000572900.1 or HMPREF9958_RS04750 or HMPREF9958_RS03255 or HMPREF9958_RS08795) or (HMPREF9958_RS04750 or WP_000572900.1 or HMPREF9958_RS03255 or HMPREF9958_RS08795)

3. Phosphoribosylaminoimidazolecarboxamide Formyltransferase, EC 2.1.2.3
   10-Formyltetrahydrofolate + 5-Amino-1-(5-Phospho-D-ribosyl)imidazole-4-carboxamide <=> 5-Formamido-1-(5-phospho-D-ribosyl)imidazole-4-carboxamide + 5,6,7,8-Tetrahydrofolate  (cytosol)
   Genes: 1008452.3.340_12.peg

4. IMP Cyclohydrolase, EC 2.1.2.3, 3.5.4.10
   Water + IMP <=> 5-Formamido-1-(5-phospho-D-ribosyl)imidazole-4-carboxamide  (cytosol)
   Genes: 1008452.3.340_12.peg

5. Glutamine Phosphoribosyldiphosphate Amidotransferase, EC 2.4.2.14
   L-glutamine + Water + 5-Phospho-alpha-D-ribose 1-diphosphate => L-glutamate + Diphosphate + 5-Phospho-beta-D-ribosylamine  (cytosol)
   Genes: 1008452.3.345.peg

6. phosphoribosylglycinamide synthetase, EC 6.3.4.13
   ATP + Glycine + 5-Phospho-beta-D-ribosylamine => ADP + N1-(5-Phospho-D-ribosyl)glycinamide + proton + hydrogenphosphate  (cytosol)
   Genes: 1008452.3.339.peg

7. phosphoribosylglycinamide formyltransferase, irreversible, EC 2.1.2.2
   10-Formyltetrahydrofolate + N1-(5-Phospho-D-ribosyl)glycinamide => N2-Formyl-N1-(5-phospho-D-ribosyl)glycinamide + proton + 5,6,7,8-Tetrahydrofolate  (cytosol)
   Genes: 1008452.3.343_3.peg

8. Phosphoribosylformylglycinamidine Synthase, EC 6.3.5.3
   ATP + N2-Formyl-N1-(5-phospho-D-ribosyl)glycinamide + L-glutamine + Water => ADP + 2-(Formamido)-N1-(5-phospho-D-ribosyl)acetamidine + L-glutamate + proton + hydrogenphosphate  (cytosol)
   Genes: 1008452.3.346_5_6.peg or 1008452.3.346_5_6.peg

9. phosphoribosylaminoimidazole synthase, EC 6.3.3.1
   ATP + 2-(Formamido)-N1-(5-phospho-D-ribosyl)acetamidine => ADP + 5-amino-1-(5-phospho-D-ribosyl)imidazole + 2 proton + hydrogenphosphate  (cytosol)
   Genes: 1008452.3.344_8.peg

10. Phosphoribosylaminoimidazole carboxylase, EC 4.1.1.21
   5-amino-1-(5-phospho-D-ribosyl)imidazole + ATP + Bicarbonate => 5-amino-1-(5-phospho-D-ribosyl)imidazole-4-carboxylate + ADP + proton + hydrogenphosphate  (cytosol)
   Genes: 1008452.3.337_9.peg or 1008452.3.338_22.peg

11. phosphoribosylaminoimidazolesuccinocarboxamide synthase, EC 6.3.2.6
   5-amino-1-(5-phospho-D-ribosyl)imidazole-4-carboxylate + L-aspartate + ATP => (S)-2-[5-Amino-1-(5-phospho-D-ribosyl)imidazole-4-carboxamido]succinate + ADP + proton + hydrogenphosphate  (cytosol)
   Genes: 1008452.3.347_10.peg

Genes: HMPREF9958_RS04750, WP_000572900.1, HMPREF9958_RS08795, HMPREF9958_RS03255, 1008452.3.340_12.peg, 1008452.3.337_9.peg, 1008452.3.338_22.peg, 1008452.3.343_3.peg, 1008452.3.345.peg, 1008452.3.339.peg, 1008452.3.344_8.peg, 1008452.3.347_10.peg, 1008452.3.346_5_6.peg

Subsystem: Purine synthesis